Caprolactam degradation - Streptomyces sp. ICC4
KEGG pathway stic00930
Organism: Streptomyces sp. ICC4 (Prokaryotes > Bacteria > Actinomycetota > Streptomyces)
Derived from the reference map by orthology, which does not show that the pathway is active here.
Only part of this genome's gene assignments is listed here.
Class: Metabolism > Xenobiotics biodegradation and metabolism

Reactions
  epsilon-Caprolactone => 6-Hydroxyhexanoic acid. epsilon-Caprolactone + H2O <=> 6-Hydroxyhexanoic acid (R03751, EC 3.1.1.17). Catalysed by gluconolactonase: DRB89_39180.
  Adipate semialdehyde => Adipate. Adipate semialdehyde + NADP+ + H2O <=> Adipate + NADPH + H+ (R05099, EC 1.2.1.4). Catalysed by NADP-dependent aldehyde dehydrogenase: DRB89_40930.
  5-Carboxy-2-pentenoyl-CoA => (3S)-3-Hydroxyadipyl-CoA. 5-Carboxy-2-pentenoyl-CoA + H2O <=> (3S)-3-Hydroxyadipyl-CoA (R06942, EC 4.2.1.17). Catalysed by enoyl-CoA hydratase: DRB89_23795; 3-hydroxyacyl-CoA dehydrogenase / enoyl-CoA hydratase / 3-hydroxybutyryl-CoA epimerase: DRB89_25075.
  (3S)-3-Hydroxyadipyl-CoA => 3-Oxoadipyl-CoA. (3S)-3-Hydroxyadipyl-CoA + NAD+ <=> 3-Oxoadipyl-CoA + NADH + H+ (R06941, EC 1.1.1.35). Catalysed by 3-hydroxyacyl-CoA dehydrogenase / enoyl-CoA hydratase / 3-hydroxybutyryl-CoA epimerase: DRB89_25075.
